Water-water cycle in an organism or community that the file does not name (part 24 of 206)
Subsystem of Model Exported from COBRA Toolbox (emilpaulitz/PCM), a genome-scale metabolic model of an organism or community that the file does not name. It holds 4779 reactions and 70 genes.

564. photosystem II, EC 1.10.3.9
   2 H2O, water [chloroplast] + 4 H+, proton [chloroplast] + 4 Photon [chloroplast] + 2 Plastoquinone-9 [chloroplast] + 0.00847227 prot_G00024 [chloroplast] + 0.00585607 prot_G00137 [chloroplast] + 0.00852701 prot_G00232 [chloroplast] + 0.0043989 prot_G00284 [chloroplast] + 0.00411388 prot_G00503 [chloroplast] + 0.00354605 prot_G00579 [chloroplast] + 0.00334461 prot_G00816 [chloroplast] + 0.00747528 prot_G01199 [chloroplast] + 0.0106338 prot_G01365 [chloroplast] + 0.0033811 prot_G01684 [chloroplast] + 0.0266649 prot_G01698 [chloroplast] + 0.0118793 prot_G01726 [chloroplast] + 0.0170967 prot_G01731 [chloroplast] + 0.0144323 prot_P56761 [chloroplast] + 0.00342562 prot_P56779 [chloroplast] + 0.00150243 prot_P56781 [chloroplast] + 0.0025454 prot_P56782 [chloroplast] + 0.00239724 prot_P56790 [chloroplast] + 0.00163125 prot_P60129 [chloroplast] + 0.00139477 prot_P61839 [chloroplast] + 0.00161446 prot_P62095 [chloroplast] + 0.00152104 prot_P62100 [chloroplast] + 0.00138054 prot_P62109 [chloroplast] + 0.00172321 prot_P62113 [chloroplast] => O2, oxygen [chloroplast] + 4 H+, proton [thylakoidLumen] + 2 Plastoquinol-9 [chloroplast]
   Genes: ATTanz_1_CG10040 and ATTanz_1_CG10540 and ATTanz_1_CG11450 and ATTanz_1_CG11570 and ATTanz_1_1G15490 and ATTanz_1_1G42390 and ATTanz_1_1G59910 and ATTanz_1_1G70640 and ATTanz_1_2G14190 and ATTanz_1_2G29960 and ATTanz_1_3G30260 and ATTanz_1_4G14150 and ATTanz_1_5G66040 and AtCg00070 and AtCg00080 and AtCg00220 and AtCg00270 and AtCg00300 and AtCg00550 and AtCg00560 and AtCg00570 and AtCg00580 and AtCg00690 and AtCg00700

565. photosystem II, EC 1.10.3.9
   2 H2O, water [chloroplast] + 4 H+, proton [chloroplast] + 4 Photon [chloroplast] + 2 Plastoquinone-9 [chloroplast] + 0.00847227 prot_G00024 [chloroplast] + 0.00585607 prot_G00137 [chloroplast] + 0.00852701 prot_G00232 [chloroplast] + 0.0043989 prot_G00284 [chloroplast] + 0.00411388 prot_G00503 [chloroplast] + 0.00354605 prot_G00579 [chloroplast] + 0.00334461 prot_G00816 [chloroplast] + 0.00747528 prot_G01199 [chloroplast] + 0.0106338 prot_G01365 [chloroplast] + 0.0266649 prot_G01696 [chloroplast] + 0.0118793 prot_G01706 [chloroplast] + 0.0170967 prot_G01731 [chloroplast] + 0.0033811 prot_G01765 [chloroplast] + 0.0144323 prot_P56761 [chloroplast] + 0.00342562 prot_P56779 [chloroplast] + 0.00150243 prot_P56781 [chloroplast] + 0.0025454 prot_P56782 [chloroplast] + 0.00239724 prot_P56790 [chloroplast] + 0.00163125 prot_P60129 [chloroplast] + 0.00139477 prot_P61839 [chloroplast] + 0.00161446 prot_P62095 [chloroplast] + 0.00152104 prot_P62100 [chloroplast] + 0.00138054 prot_P62109 [chloroplast] + 0.00172321 prot_P62113 [chloroplast] => O2, oxygen [chloroplast] + 4 H+, proton [thylakoidLumen] + 2 Plastoquinol-9 [chloroplast]
   Genes: ATTanz_1_CG10190 and ATTanz_1_CG10590 and ATTanz_1_CG11360 and ATTanz_1_CG11450 and ATTanz_1_1G15490 and ATTanz_1_1G42390 and ATTanz_1_1G59910 and ATTanz_1_1G70640 and ATTanz_1_2G14190 and ATTanz_1_2G29960 and ATTanz_1_3G30260 and ATTanz_1_4G14150 and ATTanz_1_5G66040 and AtCg00070 and AtCg00080 and AtCg00220 and AtCg00270 and AtCg00300 and AtCg00550 and AtCg00560 and AtCg00570 and AtCg00580 and AtCg00690 and AtCg00700

566. photosystem II, EC 1.10.3.9
   2 H2O, water [chloroplast] + 4 H+, proton [chloroplast] + 4 Photon [chloroplast] + 2 Plastoquinone-9 [chloroplast] + 0.00847227 prot_G00024 [chloroplast] + 0.00585607 prot_G00137 [chloroplast] + 0.00852701 prot_G00232 [chloroplast] + 0.0043989 prot_G00284 [chloroplast] + 0.00411388 prot_G00503 [chloroplast] + 0.00354605 prot_G00579 [chloroplast] + 0.00334461 prot_G00816 [chloroplast] + 0.00747528 prot_G01199 [chloroplast] + 0.0106338 prot_G01365 [chloroplast] + 0.0266649 prot_G01696 [chloroplast] + 0.0118793 prot_G01706 [chloroplast] + 0.0033811 prot_G01722 [chloroplast] + 0.0167511 prot_G01767 [chloroplast] + 0.0144323 prot_P56761 [chloroplast] + 0.00342562 prot_P56779 [chloroplast] + 0.00150243 prot_P56781 [chloroplast] + 0.0025454 prot_P56782 [chloroplast] + 0.00239724 prot_P56790 [chloroplast] + 0.00163125 prot_P60129 [chloroplast] + 0.00139477 prot_P61839 [chloroplast] + 0.00161446 prot_P62095 [chloroplast] + 0.00152104 prot_P62100 [chloroplast] + 0.00138054 prot_P62109 [chloroplast] + 0.00172321 prot_P62113 [chloroplast] => O2, oxygen [chloroplast] + 4 H+, proton [thylakoidLumen] + 2 Plastoquinol-9 [chloroplast]
   Genes: ATTanz_1_CG10190 and ATTanz_1_CG10590 and ATTanz_1_CG11350 and ATTanz_1_CG11460 and ATTanz_1_1G15490 and ATTanz_1_1G42390 and ATTanz_1_1G59910 and ATTanz_1_1G70640 and ATTanz_1_2G14190 and ATTanz_1_2G29960 and ATTanz_1_3G30260 and ATTanz_1_4G14150 and ATTanz_1_5G66040 and AtCg00070 and AtCg00080 and AtCg00220 and AtCg00270 and AtCg00300 and AtCg00550 and AtCg00560 and AtCg00570 and AtCg00580 and AtCg00690 and AtCg00700

567. photosystem II, EC 1.10.3.9
   2 H2O, water [chloroplast] + 4 H+, proton [chloroplast] + 4 Photon [chloroplast] + 2 Plastoquinone-9 [chloroplast] + 0.00847227 prot_G00024 [chloroplast] + 0.00585607 prot_G00137 [chloroplast] + 0.00852701 prot_G00232 [chloroplast] + 0.0043989 prot_G00284 [chloroplast] + 0.00411388 prot_G00503 [chloroplast] + 0.00354605 prot_G00579 [chloroplast] + 0.00334461 prot_G00816 [chloroplast] + 0.00747528 prot_G01199 [chloroplast] + 0.0106338 prot_G01365 [chloroplast] + 0.0106965 prot_G01588 [chloroplast] + 0.0266649 prot_G01619 [chloroplast] + 0.0033811 prot_G01684 [chloroplast] + 0.0170967 prot_G01717 [chloroplast] + 0.0144323 prot_P56761 [chloroplast] + 0.00342562 prot_P56779 [chloroplast] + 0.00150243 prot_P56781 [chloroplast] + 0.0025454 prot_P56782 [chloroplast] + 0.00239724 prot_P56790 [chloroplast] + 0.00163125 prot_P60129 [chloroplast] + 0.00139477 prot_P61839 [chloroplast] + 0.00161446 prot_P62095 [chloroplast] + 0.00152104 prot_P62100 [chloroplast] + 0.00138054 prot_P62109 [chloroplast] + 0.00172321 prot_P62113 [chloroplast] => O2, oxygen [chloroplast] + 4 H+, proton [thylakoidLumen] + 2 Plastoquinol-9 [chloroplast]
   Genes: ATTanz_1_CG10360 and ATTanz_1_CG10500 and ATTanz_1_CG11150 and ATTanz_1_CG11570 and ATTanz_1_1G15490 and ATTanz_1_1G42390 and ATTanz_1_1G59910 and ATTanz_1_1G70640 and ATTanz_1_2G14190 and ATTanz_1_2G29960 and ATTanz_1_3G30260 and ATTanz_1_4G14150 and ATTanz_1_5G66040 and AtCg00070 and AtCg00080 and AtCg00220 and AtCg00270 and AtCg00300 and AtCg00550 and AtCg00560 and AtCg00570 and AtCg00580 and AtCg00690 and AtCg00700

568. photosystem II, EC 1.10.3.9
   2 H2O, water [chloroplast] + 4 H+, proton [chloroplast] + 4 Photon [chloroplast] + 2 Plastoquinone-9 [chloroplast] + 0.00847227 prot_G00024 [chloroplast] + 0.00585607 prot_G00137 [chloroplast] + 0.00852701 prot_G00232 [chloroplast] + 0.0043989 prot_G00284 [chloroplast] + 0.00411388 prot_G00503 [chloroplast] + 0.00354605 prot_G00579 [chloroplast] + 0.00334461 prot_G00816 [chloroplast] + 0.00721216 prot_G01079 [chloroplast] + 0.0106338 prot_G01365 [chloroplast] + 0.0266649 prot_G01619 [chloroplast] + 0.0170967 prot_G01639 [chloroplast] + 0.0033811 prot_G01664 [chloroplast] + 0.0118793 prot_G01761 [chloroplast] + 0.0144323 prot_P56761 [chloroplast] + 0.00342562 prot_P56779 [chloroplast] + 0.00150243 prot_P56781 [chloroplast] + 0.0025454 prot_P56782 [chloroplast] + 0.00239724 prot_P56790 [chloroplast] + 0.00163125 prot_P60129 [chloroplast] + 0.00139477 prot_P61839 [chloroplast] + 0.00161446 prot_P62095 [chloroplast] + 0.00152104 prot_P62100 [chloroplast] + 0.00138054 prot_P62109 [chloroplast] + 0.00172321 prot_P62113 [chloroplast] => O2, oxygen [chloroplast] + 4 H+, proton [thylakoidLumen] + 2 Plastoquinol-9 [chloroplast]
   Genes: ATTanz_1_CG10500 and ATTanz_1_CG10930 and ATTanz_1_CG11260 and ATTanz_1_CG12230 and ATTanz_1_1G15490 and ATTanz_1_1G42390 and ATTanz_1_1G59910 and ATTanz_1_1G70640 and ATTanz_1_2G14190 and ATTanz_1_2G29960 and ATTanz_1_3G30260 and ATTanz_1_4G28350 and ATTanz_1_5G66040 and AtCg00070 and AtCg00080 and AtCg00220 and AtCg00270 and AtCg00300 and AtCg00550 and AtCg00560 and AtCg00570 and AtCg00580 and AtCg00690 and AtCg00700

569. photosystem II, EC 1.10.3.9
   2 H2O, water [chloroplast] + 4 H+, proton [chloroplast] + 4 Photon [chloroplast] + 2 Plastoquinone-9 [chloroplast] + 0.00847227 prot_G00024 [chloroplast] + 0.00585607 prot_G00137 [chloroplast] + 0.00852701 prot_G00232 [chloroplast] + 0.0043989 prot_G00284 [chloroplast] + 0.00411388 prot_G00503 [chloroplast] + 0.00354605 prot_G00579 [chloroplast] + 0.00334461 prot_G00816 [chloroplast] + 0.00747528 prot_G01199 [chloroplast] + 0.0106338 prot_G01365 [chloroplast] + 0.0106965 prot_G01588 [chloroplast] + 0.0266649 prot_G01619 [chloroplast] + 0.0033811 prot_G01765 [chloroplast] + 0.0167511 prot_G01767 [chloroplast] + 0.0144323 prot_P56761 [chloroplast] + 0.00342562 prot_P56779 [chloroplast] + 0.00150243 prot_P56781 [chloroplast] + 0.0025454 prot_P56782 [chloroplast] + 0.00239724 prot_P56790 [chloroplast] + 0.00163125 prot_P60129 [chloroplast] + 0.00139477 prot_P61839 [chloroplast] + 0.00161446 prot_P62095 [chloroplast] + 0.00152104 prot_P62100 [chloroplast] + 0.00138054 prot_P62109 [chloroplast] + 0.00172321 prot_P62113 [chloroplast] => O2, oxygen [chloroplast] + 4 H+, proton [thylakoidLumen] + 2 Plastoquinol-9 [chloroplast]
   Genes: ATTanz_1_CG10360 and ATTanz_1_CG10500 and ATTanz_1_CG11350 and ATTanz_1_CG11360 and ATTanz_1_1G15490 and ATTanz_1_1G42390 and ATTanz_1_1G59910 and ATTanz_1_1G70640 and ATTanz_1_2G14190 and ATTanz_1_2G29960 and ATTanz_1_3G30260 and ATTanz_1_4G14150 and ATTanz_1_5G66040 and AtCg00070 and AtCg00080 and AtCg00220 and AtCg00270 and AtCg00300 and AtCg00550 and AtCg00560 and AtCg00570 and AtCg00580 and AtCg00690 and AtCg00700

570. photosystem II, EC 1.10.3.9
   2 H2O, water [chloroplast] + 4 H+, proton [chloroplast] + 4 Photon [chloroplast] + 2 Plastoquinone-9 [chloroplast] + 0.00847227 prot_G00024 [chloroplast] + 0.00585607 prot_G00137 [chloroplast] + 0.00852701 prot_G00232 [chloroplast] + 0.0043989 prot_G00284 [chloroplast] + 0.00411388 prot_G00503 [chloroplast] + 0.00354605 prot_G00579 [chloroplast] + 0.00334461 prot_G00816 [chloroplast] + 0.00747528 prot_G01199 [chloroplast] + 0.0106338 prot_G01365 [chloroplast] + 0.0106965 prot_G01588 [chloroplast] + 0.0266649 prot_G01619 [chloroplast] + 0.0033811 prot_G01664 [chloroplast] + 0.0170967 prot_G01731 [chloroplast] + 0.0144323 prot_P56761 [chloroplast] + 0.00342562 prot_P56779 [chloroplast] + 0.00150243 prot_P56781 [chloroplast] + 0.0025454 prot_P56782 [chloroplast] + 0.00239724 prot_P56790 [chloroplast] + 0.00163125 prot_P60129 [chloroplast] + 0.00139477 prot_P61839 [chloroplast] + 0.00161446 prot_P62095 [chloroplast] + 0.00152104 prot_P62100 [chloroplast] + 0.00138054 prot_P62109 [chloroplast] + 0.00172321 prot_P62113 [chloroplast] => O2, oxygen [chloroplast] + 4 H+, proton [thylakoidLumen] + 2 Plastoquinol-9 [chloroplast]
   Genes: ATTanz_1_CG10360 and ATTanz_1_CG10500 and ATTanz_1_CG11260 and ATTanz_1_CG11450 and ATTanz_1_1G15490 and ATTanz_1_1G42390 and ATTanz_1_1G59910 and ATTanz_1_1G70640 and ATTanz_1_2G14190 and ATTanz_1_2G29960 and ATTanz_1_3G30260 and ATTanz_1_4G14150 and ATTanz_1_5G66040 and AtCg00070 and AtCg00080 and AtCg00220 and AtCg00270 and AtCg00300 and AtCg00550 and AtCg00560 and AtCg00570 and AtCg00580 and AtCg00690 and AtCg00700

571. photosystem II, EC 1.10.3.9
   2 H2O, water [chloroplast] + 4 H+, proton [chloroplast] + 4 Photon [chloroplast] + 2 Plastoquinone-9 [chloroplast] + 0.00847227 prot_G00024 [chloroplast] + 0.00585607 prot_G00137 [chloroplast] + 0.00852701 prot_G00232 [chloroplast] + 0.0043989 prot_G00284 [chloroplast] + 0.00411388 prot_G00503 [chloroplast] + 0.00354605 prot_G00579 [chloroplast] + 0.00334461 prot_G00816 [chloroplast] + 0.00747528 prot_G01199 [chloroplast] + 0.0106338 prot_G01365 [chloroplast] + 0.0106965 prot_G01588 [chloroplast] + 0.0266649 prot_G01619 [chloroplast] + 0.0170967 prot_G01673 [chloroplast] + 0.0033811 prot_G01722 [chloroplast] + 0.0144323 prot_P56761 [chloroplast] + 0.00342562 prot_P56779 [chloroplast] + 0.00150243 prot_P56781 [chloroplast] + 0.0025454 prot_P56782 [chloroplast] + 0.00239724 prot_P56790 [chloroplast] + 0.00163125 prot_P60129 [chloroplast] + 0.00139477 prot_P61839 [chloroplast] + 0.00161446 prot_P62095 [chloroplast] + 0.00152104 prot_P62100 [chloroplast] + 0.00138054 prot_P62109 [chloroplast] + 0.00172321 prot_P62113 [chloroplast] => O2, oxygen [chloroplast] + 4 H+, proton [thylakoidLumen] + 2 Plastoquinol-9 [chloroplast]
   Genes: ATTanz_1_CG10360 and ATTanz_1_CG10500 and ATTanz_1_CG11250 and ATTanz_1_CG11460 and ATTanz_1_1G15490 and ATTanz_1_1G42390 and ATTanz_1_1G59910 and ATTanz_1_1G70640 and ATTanz_1_2G14190 and ATTanz_1_2G29960 and ATTanz_1_3G30260 and ATTanz_1_4G14150 and ATTanz_1_5G66040 and AtCg00070 and AtCg00080 and AtCg00220 and AtCg00270 and AtCg00300 and AtCg00550 and AtCg00560 and AtCg00570 and AtCg00580 and AtCg00690 and AtCg00700

572. photosystem II, EC 1.10.3.9
   2 H2O, water [chloroplast] + 4 H+, proton [chloroplast] + 4 Photon [chloroplast] + 2 Plastoquinone-9 [chloroplast] + 0.00847227 prot_G00024 [chloroplast] + 0.00585607 prot_G00137 [chloroplast] + 0.00852701 prot_G00232 [chloroplast] + 0.0043989 prot_G00284 [chloroplast] + 0.00411388 prot_G00503 [chloroplast] + 0.00354605 prot_G00579 [chloroplast] + 0.00334461 prot_G00816 [chloroplast] + 0.00747528 prot_G01199 [chloroplast] + 0.0106338 prot_G01365 [chloroplast] + 0.0118793 prot_G01575 [chloroplast] + 0.0033811 prot_G01684 [chloroplast] + 0.0266649 prot_G01698 [chloroplast] + 0.0167511 prot_G01767 [chloroplast] + 0.0144323 prot_P56761 [chloroplast] + 0.00342562 prot_P56779 [chloroplast] + 0.00150243 prot_P56781 [chloroplast] + 0.0025454 prot_P56782 [chloroplast] + 0.00239724 prot_P56790 [chloroplast] + 0.00163125 prot_P60129 [chloroplast] + 0.00139477 prot_P61839 [chloroplast] + 0.00161446 prot_P62095 [chloroplast] + 0.00152104 prot_P62100 [chloroplast] + 0.00138054 prot_P62109 [chloroplast] + 0.00172321 prot_P62113 [chloroplast] => O2, oxygen [chloroplast] + 4 H+, proton [thylakoidLumen] + 2 Plastoquinol-9 [chloroplast]
   Genes: ATTanz_1_CG10110 and ATTanz_1_CG10540 and ATTanz_1_CG11350 and ATTanz_1_CG11570 and ATTanz_1_1G15490 and ATTanz_1_1G42390 and ATTanz_1_1G59910 and ATTanz_1_1G70640 and ATTanz_1_2G14190 and ATTanz_1_2G29960 and ATTanz_1_3G30260 and ATTanz_1_4G14150 and ATTanz_1_5G66040 and AtCg00070 and AtCg00080 and AtCg00220 and AtCg00270 and AtCg00300 and AtCg00550 and AtCg00560 and AtCg00570 and AtCg00580 and AtCg00690 and AtCg00700

573. photosystem II, EC 1.10.3.9
   2 H2O, water [chloroplast] + 4 H+, proton [chloroplast] + 4 Photon [chloroplast] + 2 Plastoquinone-9 [chloroplast] + 0.00847227 prot_G00024 [chloroplast] + 0.00585607 prot_G00137 [chloroplast] + 0.00852701 prot_G00232 [chloroplast] + 0.0043989 prot_G00284 [chloroplast] + 0.00411388 prot_G00503 [chloroplast] + 0.00354605 prot_G00579 [chloroplast] + 0.00334461 prot_G00816 [chloroplast] + 0.00747528 prot_G01199 [chloroplast] + 0.0106338 prot_G01365 [chloroplast] + 0.0106965 prot_G01588 [chloroplast] + 0.0033811 prot_G01664 [chloroplast] + 0.0266649 prot_G01696 [chloroplast] + 0.0167511 prot_G01767 [chloroplast] + 0.0144323 prot_P56761 [chloroplast] + 0.00342562 prot_P56779 [chloroplast] + 0.00150243 prot_P56781 [chloroplast] + 0.0025454 prot_P56782 [chloroplast] + 0.00239724 prot_P56790 [chloroplast] + 0.00163125 prot_P60129 [chloroplast] + 0.00139477 prot_P61839 [chloroplast] + 0.00161446 prot_P62095 [chloroplast] + 0.00152104 prot_P62100 [chloroplast] + 0.00138054 prot_P62109 [chloroplast] + 0.00172321 prot_P62113 [chloroplast] => O2, oxygen [chloroplast] + 4 H+, proton [thylakoidLumen] + 2 Plastoquinol-9 [chloroplast]
   Genes: ATTanz_1_CG10360 and ATTanz_1_CG10590 and ATTanz_1_CG11260 and ATTanz_1_CG11350 and ATTanz_1_1G15490 and ATTanz_1_1G42390 and ATTanz_1_1G59910 and ATTanz_1_1G70640 and ATTanz_1_2G14190 and ATTanz_1_2G29960 and ATTanz_1_3G30260 and ATTanz_1_4G14150 and ATTanz_1_5G66040 and AtCg00070 and AtCg00080 and AtCg00220 and AtCg00270 and AtCg00300 and AtCg00550 and AtCg00560 and AtCg00570 and AtCg00580 and AtCg00690 and AtCg00700

574. photosystem II, EC 1.10.3.9
   2 H2O, water [chloroplast] + 4 H+, proton [chloroplast] + 4 Photon [chloroplast] + 2 Plastoquinone-9 [chloroplast] + 0.00847227 prot_G00024 [chloroplast] + 0.00585607 prot_G00137 [chloroplast] + 0.00852701 prot_G00232 [chloroplast] + 0.0043989 prot_G00284 [chloroplast] + 0.00411388 prot_G00503 [chloroplast] + 0.00354605 prot_G00579 [chloroplast] + 0.00334461 prot_G00816 [chloroplast] + 0.00747528 prot_G01199 [chloroplast] + 0.0106338 prot_G01365 [chloroplast] + 0.0106965 prot_G01588 [chloroplast] + 0.0170967 prot_G01673 [chloroplast] + 0.0266649 prot_G01696 [chloroplast] + 0.0033811 prot_G01765 [chloroplast] + 0.0144323 prot_P56761 [chloroplast] + 0.00342562 prot_P56779 [chloroplast] + 0.00150243 prot_P56781 [chloroplast] + 0.0025454 prot_P56782 [chloroplast] + 0.00239724 prot_P56790 [chloroplast] + 0.00163125 prot_P60129 [chloroplast] + 0.00139477 prot_P61839 [chloroplast] + 0.00161446 prot_P62095 [chloroplast] + 0.00152104 prot_P62100 [chloroplast] + 0.00138054 prot_P62109 [chloroplast] + 0.00172321 prot_P62113 [chloroplast] => O2, oxygen [chloroplast] + 4 H+, proton [thylakoidLumen] + 2 Plastoquinol-9 [chloroplast]
   Genes: ATTanz_1_CG10360 and ATTanz_1_CG10590 and ATTanz_1_CG11250 and ATTanz_1_CG11360 and ATTanz_1_1G15490 and ATTanz_1_1G42390 and ATTanz_1_1G59910 and ATTanz_1_1G70640 and ATTanz_1_2G14190 and ATTanz_1_2G29960 and ATTanz_1_3G30260 and ATTanz_1_4G14150 and ATTanz_1_5G66040 and AtCg00070 and AtCg00080 and AtCg00220 and AtCg00270 and AtCg00300 and AtCg00550 and AtCg00560 and AtCg00570 and AtCg00580 and AtCg00690 and AtCg00700

575. photosystem II, EC 1.10.3.9
   2 H2O, water [chloroplast] + 4 H+, proton [chloroplast] + 4 Photon [chloroplast] + 2 Plastoquinone-9 [chloroplast] + 0.00847227 prot_G00024 [chloroplast] + 0.00585607 prot_G00137 [chloroplast] + 0.00852701 prot_G00232 [chloroplast] + 0.0043989 prot_G00284 [chloroplast] + 0.00411388 prot_G00503 [chloroplast] + 0.00354605 prot_G00579 [chloroplast] + 0.00334461 prot_G00816 [chloroplast] + 0.00747528 prot_G01199 [chloroplast] + 0.0106338 prot_G01365 [chloroplast] + 0.0106965 prot_G01588 [chloroplast] + 0.0266649 prot_G01696 [chloroplast] + 0.0170967 prot_G01731 [chloroplast] + 0.0033811 prot_G01740 [chloroplast] + 0.0144323 prot_P56761 [chloroplast] + 0.00342562 prot_P56779 [chloroplast] + 0.00150243 prot_P56781 [chloroplast] + 0.0025454 prot_P56782 [chloroplast] + 0.00239724 prot_P56790 [chloroplast] + 0.00163125 prot_P60129 [chloroplast] + 0.00139477 prot_P61839 [chloroplast] + 0.00161446 prot_P62095 [chloroplast] + 0.00152104 prot_P62100 [chloroplast] + 0.00138054 prot_P62109 [chloroplast] + 0.00172321 prot_P62113 [chloroplast] => O2, oxygen [chloroplast] + 4 H+, proton [thylakoidLumen] + 2 Plastoquinol-9 [chloroplast]
   Genes: ATTanz_1_CG10360 and ATTanz_1_CG10590 and ATTanz_1_CG11160 and ATTanz_1_CG11450 and ATTanz_1_1G15490 and ATTanz_1_1G42390 and ATTanz_1_1G59910 and ATTanz_1_1G70640 and ATTanz_1_2G14190 and ATTanz_1_2G29960 and ATTanz_1_3G30260 and ATTanz_1_4G14150 and ATTanz_1_5G66040 and AtCg00070 and AtCg00080 and AtCg00220 and AtCg00270 and AtCg00300 and AtCg00550 and AtCg00560 and AtCg00570 and AtCg00580 and AtCg00690 and AtCg00700

576. photosystem II, EC 1.10.3.9
   2 H2O, water [chloroplast] + 4 H+, proton [chloroplast] + 4 Photon [chloroplast] + 2 Plastoquinone-9 [chloroplast] + 0.00847227 prot_G00024 [chloroplast] + 0.00585607 prot_G00137 [chloroplast] + 0.00852701 prot_G00232 [chloroplast] + 0.0043989 prot_G00284 [chloroplast] + 0.00411388 prot_G00503 [chloroplast] + 0.00354605 prot_G00579 [chloroplast] + 0.00334461 prot_G00816 [chloroplast] + 0.00747528 prot_G01199 [chloroplast] + 0.0106338 prot_G01365 [chloroplast] + 0.0106965 prot_G01588 [chloroplast] + 0.0266649 prot_G01696 [chloroplast] + 0.0170967 prot_G01717 [chloroplast] + 0.0033811 prot_G01722 [chloroplast] + 0.0144323 prot_P56761 [chloroplast] + 0.00342562 prot_P56779 [chloroplast] + 0.00150243 prot_P56781 [chloroplast] + 0.0025454 prot_P56782 [chloroplast] + 0.00239724 prot_P56790 [chloroplast] + 0.00163125 prot_P60129 [chloroplast] + 0.00139477 prot_P61839 [chloroplast] + 0.00161446 prot_P62095 [chloroplast] + 0.00152104 prot_P62100 [chloroplast] + 0.00138054 prot_P62109 [chloroplast] + 0.00172321 prot_P62113 [chloroplast] => O2, oxygen [chloroplast] + 4 H+, proton [thylakoidLumen] + 2 Plastoquinol-9 [chloroplast]
   Genes: ATTanz_1_CG10360 and ATTanz_1_CG10590 and ATTanz_1_CG11150 and ATTanz_1_CG11460 and ATTanz_1_1G15490 and ATTanz_1_1G42390 and ATTanz_1_1G59910 and ATTanz_1_1G70640 and ATTanz_1_2G14190 and ATTanz_1_2G29960 and ATTanz_1_3G30260 and ATTanz_1_4G14150 and ATTanz_1_5G66040 and AtCg00070 and AtCg00080 and AtCg00220 and AtCg00270 and AtCg00300 and AtCg00550 and AtCg00560 and AtCg00570 and AtCg00580 and AtCg00690 and AtCg00700

577. photosystem II, EC 1.10.3.9
   2 H2O, water [chloroplast] + 4 H+, proton [chloroplast] + 4 Photon [chloroplast] + 2 Plastoquinone-9 [chloroplast] + 0.00847227 prot_G00024 [chloroplast] + 0.00585607 prot_G00137 [chloroplast] + 0.00852701 prot_G00232 [chloroplast] + 0.0043989 prot_G00284 [chloroplast] + 0.00411388 prot_G00503 [chloroplast] + 0.00354605 prot_G00579 [chloroplast] + 0.00334461 prot_G00816 [chloroplast] + 0.00747528 prot_G01199 [chloroplast] + 0.0106338 prot_G01365 [chloroplast] + 0.0118793 prot_G01589 [chloroplast] + 0.0033811 prot_G01684 [chloroplast] + 0.0266649 prot_G01698 [chloroplast] + 0.0170967 prot_G01717 [chloroplast] + 0.0144323 prot_P56761 [chloroplast] + 0.00342562 prot_P56779 [chloroplast] + 0.00150243 prot_P56781 [chloroplast] + 0.0025454 prot_P56782 [chloroplast] + 0.00239724 prot_P56790 [chloroplast] + 0.00163125 prot_P60129 [chloroplast] + 0.00139477 prot_P61839 [chloroplast] + 0.00161446 prot_P62095 [chloroplast] + 0.00152104 prot_P62100 [chloroplast] + 0.00138054 prot_P62109 [chloroplast] + 0.00172321 prot_P62113 [chloroplast] => O2, oxygen [chloroplast] + 4 H+, proton [thylakoidLumen] + 2 Plastoquinol-9 [chloroplast]
   Genes: ATTanz_1_CG10300 and ATTanz_1_CG10540 and ATTanz_1_CG11150 and ATTanz_1_CG11570 and ATTanz_1_1G15490 and ATTanz_1_1G42390 and ATTanz_1_1G59910 and ATTanz_1_1G70640 and ATTanz_1_2G14190 and ATTanz_1_2G29960 and ATTanz_1_3G30260 and ATTanz_1_4G14150 and ATTanz_1_5G66040 and AtCg00070 and AtCg00080 and AtCg00220 and AtCg00270 and AtCg00300 and AtCg00550 and AtCg00560 and AtCg00570 and AtCg00580 and AtCg00690 and AtCg00700

578. photosystem II, EC 1.10.3.9
   2 H2O, water [chloroplast] + 4 H+, proton [chloroplast] + 4 Photon [chloroplast] + 2 Plastoquinone-9 [chloroplast] + 0.00847227 prot_G00024 [chloroplast] + 0.00585607 prot_G00137 [chloroplast] + 0.00852701 prot_G00232 [chloroplast] + 0.0043989 prot_G00284 [chloroplast] + 0.00411388 prot_G00503 [chloroplast] + 0.00354605 prot_G00579 [chloroplast] + 0.00334461 prot_G00816 [chloroplast] + 0.00747528 prot_G01199 [chloroplast] + 0.0106338 prot_G01365 [chloroplast] + 0.0118793 prot_G01575 [chloroplast] + 0.0266649 prot_G01698 [chloroplast] + 0.0033811 prot_G01722 [chloroplast] + 0.0170967 prot_G01731 [chloroplast] + 0.0144323 prot_P56761 [chloroplast] + 0.00342562 prot_P56779 [chloroplast] + 0.00150243 prot_P56781 [chloroplast] + 0.0025454 prot_P56782 [chloroplast] + 0.00239724 prot_P56790 [chloroplast] + 0.00163125 prot_P60129 [chloroplast] + 0.00139477 prot_P61839 [chloroplast] + 0.00161446 prot_P62095 [chloroplast] + 0.00152104 prot_P62100 [chloroplast] + 0.00138054 prot_P62109 [chloroplast] + 0.00172321 prot_P62113 [chloroplast] => O2, oxygen [chloroplast] + 4 H+, proton [thylakoidLumen] + 2 Plastoquinol-9 [chloroplast]
   Genes: ATTanz_1_CG10110 and ATTanz_1_CG10540 and ATTanz_1_CG11450 and ATTanz_1_CG11460 and ATTanz_1_1G15490 and ATTanz_1_1G42390 and ATTanz_1_1G59910 and ATTanz_1_1G70640 and ATTanz_1_2G14190 and ATTanz_1_2G29960 and ATTanz_1_3G30260 and ATTanz_1_4G14150 and ATTanz_1_5G66040 and AtCg00070 and AtCg00080 and AtCg00220 and AtCg00270 and AtCg00300 and AtCg00550 and AtCg00560 and AtCg00570 and AtCg00580 and AtCg00690 and AtCg00700

579. photosystem II, EC 1.10.3.9
   2 H2O, water [chloroplast] + 4 H+, proton [chloroplast] + 4 Photon [chloroplast] + 2 Plastoquinone-9 [chloroplast] + 0.00847227 prot_G00024 [chloroplast] + 0.00585607 prot_G00137 [chloroplast] + 0.00852701 prot_G00232 [chloroplast] + 0.0043989 prot_G00284 [chloroplast] + 0.00411388 prot_G00503 [chloroplast] + 0.00354605 prot_G00579 [chloroplast] + 0.00334461 prot_G00816 [chloroplast] + 0.00721216 prot_G01079 [chloroplast] + 0.0106338 prot_G01365 [chloroplast] + 0.0162694 prot_G01576 [chloroplast] + 0.0266649 prot_G01619 [chloroplast] + 0.0033811 prot_G01722 [chloroplast] + 0.0118793 prot_G01761 [chloroplast] + 0.0144323 prot_P56761 [chloroplast] + 0.00342562 prot_P56779 [chloroplast] + 0.00150243 prot_P56781 [chloroplast] + 0.0025454 prot_P56782 [chloroplast] + 0.00239724 prot_P56790 [chloroplast] + 0.00163125 prot_P60129 [chloroplast] + 0.00139477 prot_P61839 [chloroplast] + 0.00161446 prot_P62095 [chloroplast] + 0.00152104 prot_P62100 [chloroplast] + 0.00138054 prot_P62109 [chloroplast] + 0.00172321 prot_P62113 [chloroplast] => O2, oxygen [chloroplast] + 4 H+, proton [thylakoidLumen] + 2 Plastoquinol-9 [chloroplast]
   Genes: ATTanz_1_CG10500 and ATTanz_1_CG10730 and ATTanz_1_CG11460 and ATTanz_1_CG12230 and ATTanz_1_1G15490 and ATTanz_1_1G42390 and ATTanz_1_1G59910 and ATTanz_1_1G70640 and ATTanz_1_2G14190 and ATTanz_1_2G29960 and ATTanz_1_3G30260 and ATTanz_1_4G28350 and ATTanz_1_5G66040 and AtCg00070 and AtCg00080 and AtCg00220 and AtCg00270 and AtCg00300 and AtCg00550 and AtCg00560 and AtCg00570 and AtCg00580 and AtCg00690 and AtCg00700

580. photosystem II, EC 1.10.3.9
   2 H2O, water [chloroplast] + 4 H+, proton [chloroplast] + 4 Photon [chloroplast] + 2 Plastoquinone-9 [chloroplast] + 0.00847227 prot_G00024 [chloroplast] + 0.00585607 prot_G00137 [chloroplast] + 0.00852701 prot_G00232 [chloroplast] + 0.0043989 prot_G00284 [chloroplast] + 0.00411388 prot_G00503 [chloroplast] + 0.00354605 prot_G00579 [chloroplast] + 0.00334461 prot_G00816 [chloroplast] + 0.00747528 prot_G01199 [chloroplast] + 0.0106338 prot_G01365 [chloroplast] + 0.0118793 prot_G01575 [chloroplast] + 0.0033811 prot_G01684 [chloroplast] + 0.0170967 prot_G01731 [chloroplast] + 0.014829 prot_G01779 [chloroplast] + 0.0144323 prot_P56761 [chloroplast] + 0.00342562 prot_P56779 [chloroplast] + 0.00150243 prot_P56781 [chloroplast] + 0.0025454 prot_P56782 [chloroplast] + 0.00239724 prot_P56790 [chloroplast] + 0.00163125 prot_P60129 [chloroplast] + 0.00139477 prot_P61839 [chloroplast] + 0.00161446 prot_P62095 [chloroplast] + 0.00152104 prot_P62100 [chloroplast] + 0.00138054 prot_P62109 [chloroplast] + 0.00172321 prot_P62113 [chloroplast] => O2, oxygen [chloroplast] + 4 H+, proton [thylakoidLumen] + 2 Plastoquinol-9 [chloroplast]
   Genes: ATTanz_1_CG10110 and ATTanz_1_CG10430 and ATTanz_1_CG11450 and ATTanz_1_CG11570 and ATTanz_1_1G15490 and ATTanz_1_1G42390 and ATTanz_1_1G59910 and ATTanz_1_1G70640 and ATTanz_1_2G14190 and ATTanz_1_2G29960 and ATTanz_1_3G30260 and ATTanz_1_4G14150 and ATTanz_1_5G66040 and AtCg00070 and AtCg00080 and AtCg00220 and AtCg00270 and AtCg00300 and AtCg00550 and AtCg00560 and AtCg00570 and AtCg00580 and AtCg00690 and AtCg00700

581. photosystem II, EC 1.10.3.9
   2 H2O, water [chloroplast] + 4 H+, proton [chloroplast] + 4 Photon [chloroplast] + 2 Plastoquinone-9 [chloroplast] + 0.00847227 prot_G00024 [chloroplast] + 0.00585607 prot_G00137 [chloroplast] + 0.00852701 prot_G00232 [chloroplast] + 0.0043989 prot_G00284 [chloroplast] + 0.00411388 prot_G00503 [chloroplast] + 0.00354605 prot_G00579 [chloroplast] + 0.00334461 prot_G00816 [chloroplast] + 0.00747528 prot_G01199 [chloroplast] + 0.0106338 prot_G01365 [chloroplast] + 0.0266649 prot_G01619 [chloroplast] + 0.0033811 prot_G01684 [chloroplast] + 0.0118793 prot_G01726 [chloroplast] + 0.0170967 prot_G01731 [chloroplast] + 0.0144323 prot_P56761 [chloroplast] + 0.00342562 prot_P56779 [chloroplast] + 0.00150243 prot_P56781 [chloroplast] + 0.0025454 prot_P56782 [chloroplast] + 0.00239724 prot_P56790 [chloroplast] + 0.00163125 prot_P60129 [chloroplast] + 0.00139477 prot_P61839 [chloroplast] + 0.00161446 prot_P62095 [chloroplast] + 0.00152104 prot_P62100 [chloroplast] + 0.00138054 prot_P62109 [chloroplast] + 0.00172321 prot_P62113 [chloroplast] => O2, oxygen [chloroplast] + 4 H+, proton [thylakoidLumen] + 2 Plastoquinol-9 [chloroplast]
   Genes: ATTanz_1_CG10040 and ATTanz_1_CG10500 and ATTanz_1_CG11450 and ATTanz_1_CG11570 and ATTanz_1_1G15490 and ATTanz_1_1G42390 and ATTanz_1_1G59910 and ATTanz_1_1G70640 and ATTanz_1_2G14190 and ATTanz_1_2G29960 and ATTanz_1_3G30260 and ATTanz_1_4G14150 and ATTanz_1_5G66040 and AtCg00070 and AtCg00080 and AtCg00220 and AtCg00270 and AtCg00300 and AtCg00550 and AtCg00560 and AtCg00570 and AtCg00580 and AtCg00690 and AtCg00700

582. photosystem II, EC 1.10.3.9
   2 H2O, water [chloroplast] + 4 H+, proton [chloroplast] + 4 Photon [chloroplast] + 2 Plastoquinone-9 [chloroplast] + 0.00847227 prot_G00024 [chloroplast] + 0.00585607 prot_G00137 [chloroplast] + 0.00852701 prot_G00232 [chloroplast] + 0.0043989 prot_G00284 [chloroplast] + 0.00411388 prot_G00503 [chloroplast] + 0.00354605 prot_G00579 [chloroplast] + 0.00334461 prot_G00816 [chloroplast] + 0.00747528 prot_G01199 [chloroplast] + 0.0106338 prot_G01365 [chloroplast] + 0.0106965 prot_G01588 [chloroplast] + 0.0170967 prot_G01601 [chloroplast] + 0.0033811 prot_G01684 [chloroplast] + 0.0266649 prot_G01696 [chloroplast] + 0.0144323 prot_P56761 [chloroplast] + 0.00342562 prot_P56779 [chloroplast] + 0.00150243 prot_P56781 [chloroplast] + 0.0025454 prot_P56782 [chloroplast] + 0.00239724 prot_P56790 [chloroplast] + 0.00163125 prot_P60129 [chloroplast] + 0.00139477 prot_P61839 [chloroplast] + 0.00161446 prot_P62095 [chloroplast] + 0.00152104 prot_P62100 [chloroplast] + 0.00138054 prot_P62109 [chloroplast] + 0.00172321 prot_P62113 [chloroplast] => O2, oxygen [chloroplast] + 4 H+, proton [thylakoidLumen] + 2 Plastoquinol-9 [chloroplast]
   Genes: ATTanz_1_CG10360 and ATTanz_1_CG10590 and ATTanz_1_CG11030 and ATTanz_1_CG11570 and ATTanz_1_1G15490 and ATTanz_1_1G42390 and ATTanz_1_1G59910 and ATTanz_1_1G70640 and ATTanz_1_2G14190 and ATTanz_1_2G29960 and ATTanz_1_3G30260 and ATTanz_1_4G14150 and ATTanz_1_5G66040 and AtCg00070 and AtCg00080 and AtCg00220 and AtCg00270 and AtCg00300 and AtCg00550 and AtCg00560 and AtCg00570 and AtCg00580 and AtCg00690 and AtCg00700

583. photosystem II, EC 1.10.3.9
   2 H2O, water [chloroplast] + 4 H+, proton [chloroplast] + 4 Photon [chloroplast] + 2 Plastoquinone-9 [chloroplast] + 0.00847227 prot_G00024 [chloroplast] + 0.00585607 prot_G00137 [chloroplast] + 0.00852701 prot_G00232 [chloroplast] + 0.0043989 prot_G00284 [chloroplast] + 0.00411388 prot_G00503 [chloroplast] + 0.00354605 prot_G00579 [chloroplast] + 0.00334461 prot_G00816 [chloroplast] + 0.00747528 prot_G01199 [chloroplast] + 0.0106338 prot_G01365 [chloroplast] + 0.0118793 prot_G01589 [chloroplast] + 0.0266649 prot_G01698 [chloroplast] + 0.0033811 prot_G01765 [chloroplast] + 0.0167511 prot_G01767 [chloroplast] + 0.0144323 prot_P56761 [chloroplast] + 0.00342562 prot_P56779 [chloroplast] + 0.00150243 prot_P56781 [chloroplast] + 0.0025454 prot_P56782 [chloroplast] + 0.00239724 prot_P56790 [chloroplast] + 0.00163125 prot_P60129 [chloroplast] + 0.00139477 prot_P61839 [chloroplast] + 0.00161446 prot_P62095 [chloroplast] + 0.00152104 prot_P62100 [chloroplast] + 0.00138054 prot_P62109 [chloroplast] + 0.00172321 prot_P62113 [chloroplast] => O2, oxygen [chloroplast] + 4 H+, proton [thylakoidLumen] + 2 Plastoquinol-9 [chloroplast]
   Genes: ATTanz_1_CG10300 and ATTanz_1_CG10540 and ATTanz_1_CG11350 and ATTanz_1_CG11360 and ATTanz_1_1G15490 and ATTanz_1_1G42390 and ATTanz_1_1G59910 and ATTanz_1_1G70640 and ATTanz_1_2G14190 and ATTanz_1_2G29960 and ATTanz_1_3G30260 and ATTanz_1_4G14150 and ATTanz_1_5G66040 and AtCg00070 and AtCg00080 and AtCg00220 and AtCg00270 and AtCg00300 and AtCg00550 and AtCg00560 and AtCg00570 and AtCg00580 and AtCg00690 and AtCg00700

584. photosystem II, EC 1.10.3.9
   2 H2O, water [chloroplast] + 4 H+, proton [chloroplast] + 4 Photon [chloroplast] + 2 Plastoquinone-9 [chloroplast] + 0.00847227 prot_G00024 [chloroplast] + 0.00585607 prot_G00137 [chloroplast] + 0.00852701 prot_G00232 [chloroplast] + 0.0043989 prot_G00284 [chloroplast] + 0.00411388 prot_G00503 [chloroplast] + 0.00354605 prot_G00579 [chloroplast] + 0.00334461 prot_G00816 [chloroplast] + 0.00747528 prot_G01199 [chloroplast] + 0.0106338 prot_G01365 [chloroplast] + 0.0118793 prot_G01589 [chloroplast] + 0.0033811 prot_G01664 [chloroplast] + 0.0266649 prot_G01698 [chloroplast] + 0.0170967 prot_G01731 [chloroplast] + 0.0144323 prot_P56761 [chloroplast] + 0.00342562 prot_P56779 [chloroplast] + 0.00150243 prot_P56781 [chloroplast] + 0.0025454 prot_P56782 [chloroplast] + 0.00239724 prot_P56790 [chloroplast] + 0.00163125 prot_P60129 [chloroplast] + 0.00139477 prot_P61839 [chloroplast] + 0.00161446 prot_P62095 [chloroplast] + 0.00152104 prot_P62100 [chloroplast] + 0.00138054 prot_P62109 [chloroplast] + 0.00172321 prot_P62113 [chloroplast] => O2, oxygen [chloroplast] + 4 H+, proton [thylakoidLumen] + 2 Plastoquinol-9 [chloroplast]
   Genes: ATTanz_1_CG10300 and ATTanz_1_CG10540 and ATTanz_1_CG11260 and ATTanz_1_CG11450 and ATTanz_1_1G15490 and ATTanz_1_1G42390 and ATTanz_1_1G59910 and ATTanz_1_1G70640 and ATTanz_1_2G14190 and ATTanz_1_2G29960 and ATTanz_1_3G30260 and ATTanz_1_4G14150 and ATTanz_1_5G66040 and AtCg00070 and AtCg00080 and AtCg00220 and AtCg00270 and AtCg00300 and AtCg00550 and AtCg00560 and AtCg00570 and AtCg00580 and AtCg00690 and AtCg00700

585. photosystem II, EC 1.10.3.9
   2 H2O, water [chloroplast] + 4 H+, proton [chloroplast] + 4 Photon [chloroplast] + 2 Plastoquinone-9 [chloroplast] + 0.00847227 prot_G00024 [chloroplast] + 0.00585607 prot_G00137 [chloroplast] + 0.00852701 prot_G00232 [chloroplast] + 0.0043989 prot_G00284 [chloroplast] + 0.00411388 prot_G00503 [chloroplast] + 0.00354605 prot_G00579 [chloroplast] + 0.00334461 prot_G00816 [chloroplast] + 0.00747528 prot_G01199 [chloroplast] + 0.0106338 prot_G01365 [chloroplast] + 0.0118793 prot_G01589 [chloroplast] + 0.0170967 prot_G01673 [chloroplast] + 0.0266649 prot_G01698 [chloroplast] + 0.0033811 prot_G01722 [chloroplast] + 0.0144323 prot_P56761 [chloroplast] + 0.00342562 prot_P56779 [chloroplast] + 0.00150243 prot_P56781 [chloroplast] + 0.0025454 prot_P56782 [chloroplast] + 0.00239724 prot_P56790 [chloroplast] + 0.00163125 prot_P60129 [chloroplast] + 0.00139477 prot_P61839 [chloroplast] + 0.00161446 prot_P62095 [chloroplast] + 0.00152104 prot_P62100 [chloroplast] + 0.00138054 prot_P62109 [chloroplast] + 0.00172321 prot_P62113 [chloroplast] => O2, oxygen [chloroplast] + 4 H+, proton [thylakoidLumen] + 2 Plastoquinol-9 [chloroplast]
   Genes: ATTanz_1_CG10300 and ATTanz_1_CG10540 and ATTanz_1_CG11250 and ATTanz_1_CG11460 and ATTanz_1_1G15490 and ATTanz_1_1G42390 and ATTanz_1_1G59910 and ATTanz_1_1G70640 and ATTanz_1_2G14190 and ATTanz_1_2G29960 and ATTanz_1_3G30260 and ATTanz_1_4G14150 and ATTanz_1_5G66040 and AtCg00070 and AtCg00080 and AtCg00220 and AtCg00270 and AtCg00300 and AtCg00550 and AtCg00560 and AtCg00570 and AtCg00580 and AtCg00690 and AtCg00700

586. photosystem II, EC 1.10.3.9
   2 H2O, water [chloroplast] + 4 H+, proton [chloroplast] + 4 Photon [chloroplast] + 2 Plastoquinone-9 [chloroplast] + 0.00847227 prot_G00024 [chloroplast] + 0.00585607 prot_G00137 [chloroplast] + 0.00852701 prot_G00232 [chloroplast] + 0.0043989 prot_G00284 [chloroplast] + 0.00411388 prot_G00503 [chloroplast] + 0.00354605 prot_G00579 [chloroplast] + 0.00334461 prot_G00816 [chloroplast] + 0.00747528 prot_G01199 [chloroplast] + 0.0106338 prot_G01365 [chloroplast] + 0.0118793 prot_G01589 [chloroplast] + 0.0170967 prot_G01673 [chloroplast] + 0.0033811 prot_G01684 [chloroplast] + 0.014829 prot_G01779 [chloroplast] + 0.0144323 prot_P56761 [chloroplast] + 0.00342562 prot_P56779 [chloroplast] + 0.00150243 prot_P56781 [chloroplast] + 0.0025454 prot_P56782 [chloroplast] + 0.00239724 prot_P56790 [chloroplast] + 0.00163125 prot_P60129 [chloroplast] + 0.00139477 prot_P61839 [chloroplast] + 0.00161446 prot_P62095 [chloroplast] + 0.00152104 prot_P62100 [chloroplast] + 0.00138054 prot_P62109 [chloroplast] + 0.00172321 prot_P62113 [chloroplast] => O2, oxygen [chloroplast] + 4 H+, proton [thylakoidLumen] + 2 Plastoquinol-9 [chloroplast]
   Genes: ATTanz_1_CG10300 and ATTanz_1_CG10430 and ATTanz_1_CG11250 and ATTanz_1_CG11570 and ATTanz_1_1G15490 and ATTanz_1_1G42390 and ATTanz_1_1G59910 and ATTanz_1_1G70640 and ATTanz_1_2G14190 and ATTanz_1_2G29960 and ATTanz_1_3G30260 and ATTanz_1_4G14150 and ATTanz_1_5G66040 and AtCg00070 and AtCg00080 and AtCg00220 and AtCg00270 and AtCg00300 and AtCg00550 and AtCg00560 and AtCg00570 and AtCg00580 and AtCg00690 and AtCg00700